One subsystem of Mergem of draft translated to metanetx (mergem v1.1.0) (natJimenez/eukaryo_methods), a genome-scale metabolic model of an organism or community that the file does not name: 4 reactions and 41 genes.
The model file names no subsystems; reactions are grouped by the subsystem or pathway that their identifiers have in BiGG, VMH, KEGG or MetaCyc, so a group may be only a fragment of its pathway.

1. glutathione transferase
   glutathione + RX -> a glutathione-S-conjugate + HX  (cytosol)
   Genes: gp_EGW__ONE____TWO____ONE____FIVE____FOUR______FOUR____SIX______ONE__ or gp_EGW__ZERO____FOUR____FOUR____SIX____NINE______FOUR____SIX______ONE__ or gp_EGW__ZERO____NINE____FOUR____ZERO____ONE______FOUR____SIX______ONE__ or gp_EGW__ONE____THREE____SEVEN____FOUR____NINE______FOUR____SIX______ONE__ or gp_EGV__NINE____THREE____NINE____EIGHT____SEVEN______FOUR____SIX______ONE__ or gp_EGW__ZERO____ONE____NINE____FIVE____FIVE______FOUR____SIX______ONE__ or gp_EGW__ZERO____SIX____SIX____ZERO____ONE______FOUR____SIX______ONE__ or gp_EGV__NINE____TWO____NINE____TWO____FOUR______FOUR____SIX______ONE__ or gp_EGW__ONE____THREE____SEVEN____FIVE____ONE______FOUR____SIX______ONE__ or gp_EGW__ONE____TWO____ONE____FIVE____FIVE______FOUR____SIX______ONE__ or gp_EGW__ZERO____SEVEN____SIX____FOUR____THREE______FOUR____SIX______ONE__ or gp_EGW__ZERO____TWO____ZERO____NINE____FIVE______FOUR____SIX______ONE__ or gp_EGW__ZERO____EIGHT____THREE____EIGHT____SEVEN______FOUR____SIX______ONE__ or gp_EGW__ONE____FIVE____ONE____FOUR____SIX______FOUR____SIX______ONE__ or gp_EGW__ONE____TWO____SEVEN____EIGHT____THREE______FOUR____SIX______ONE__ or gp_EGW__ZERO____FOUR____FOUR____SIX____EIGHT______FOUR____SIX______ONE__ or gp_EGV__NINE____SIX____NINE____ZERO____FOUR______FOUR____SIX______ONE__ or gp_EGV__NINE____ONE____NINE____FOUR____ZERO______FOUR____SIX______ONE__ or gp_EGW__ONE____TWO____THREE____SIX____NINE______FOUR____SIX______ONE__ or gp_EGW__ONE____FOUR____FIVE____SEVEN____TWO______FOUR____SIX______ONE__ or gp_EGW__ONE____TWO____SEVEN____EIGHT____TWO______FOUR____SIX______ONE__ or gp_EGW__ZERO____FOUR____FOUR____SEVEN____ZERO______FOUR____SIX______ONE__ or gp_EGW__ONE____TWO____THREE____SEVEN____ZERO______FOUR____SIX______ONE__ or gp_EGV__NINE____TWO____SEVEN____SIX____FOUR______FOUR____SIX______ONE__ or gp_EGW__ZERO____FIVE____NINE____THREE____ZERO______FOUR____SIX______ONE__ or gp_EGV__NINE____THREE____NINE____EIGHT____EIGHT______FOUR____SIX______ONE__ or gp_EGW__ONE____TWO____ONE____FIVE____THREE______FOUR____SIX______ONE__ or gp_EGW__ONE____TWO____ONE____FIVE____SIX______FOUR____SIX______ONE__ or gp_EGW__ZERO____TWO____FOUR____NINE____ZERO______FOUR____SIX______ONE__ or gp_EGW__ZERO____SEVEN____SIX____FOUR____FOUR______FOUR____SIX______ONE__ or gp_EGV__NINE____TWO____SEVEN____SIX____FIVE______FOUR____SIX______ONE__ or gp_EGW__ZERO____SEVEN____FIVE____ONE____NINE______FOUR____SIX______ONE__ or gp_EGW__ONE____TWO____SEVEN____EIGHT____FOUR______FOUR____SIX______ONE__

2. glutathione S-conjugate γ-glutamate hydrolase
   a glutathione-S-conjugate + H2O -> an (L-cysteinylglycine)-S-conjugate + L-glutamate  (cytosol)
   Genes: gp_EGW__ONE____TWO____ONE____FOUR____NINE______FOUR____SIX______ONE__ or gp_EGW__ONE____TWO____ONE____FOUR____EIGHT______FOUR____SIX______ONE__ or gp_EGW__ZERO____TWO____SEVEN____SIX____THREE______FOUR____SIX______ONE__

3. ABC-type glutathione S-conjugate transporter
   a glutathione-S-conjugate [cytosol] + ATP [cytosol] + H2O [cytosol] -> a glutathione-S-conjugate [extracellular] + ADP [cytosol] + phosphate [cytosol] + H+ [cytosol]
   Genes: gp_EGW__ZERO____EIGHT____TWO____SEVEN____FIVE______FOUR____SIX______ONE__ or gp_EGV__NINE____TWO____NINE____NINE____ONE______FOUR____SIX______ONE__

4. cysteine-S-conjugate β-lyase
   an L-cysteine-S-conjugate + H2O -> a thiol + pyruvate + ammonium  (cytosol)
   Genes: gp_EGW__ZERO____FIVE____THREE____ZERO____FOUR______FOUR____SIX______ONE__ or gp_EGW__ZERO____EIGHT____SEVEN____FIVE____ZERO______FOUR____SIX______ONE__ or gp_EGW__ONE____FOUR____ONE____SIX____FIVE______FOUR____SIX______ONE__

Subsystem: glutathione-mediated detoxification II